Oxidative Phosphorylation in Alteromonas australica
Subsystem of KBase model GCF_000730385.1, a genome-scale metabolic model of Alteromonas australica. It holds 13 reactions and 26 genes.
The model file names no subsystems; reactions are grouped by the subsystem or pathway that their identifiers have in BiGG, VMH, KEGG or MetaCyc, so a group may be only a fragment of its pathway.

reaction | equation | compartment | EC | gene rule | PMID
hydrogenase (ubiquinone-8: 2 protons) | 2 H+ [cytosol] + H2 [cytosol] + Ubiquinone-8 [cytosol] -> 2 H+ [extracellular space] + Ubiquinol-8 [cytosol] | several | 1.18.99.1 | (EP13_RS01510 and EP13_RS01505) or (EP13_RS16450 and EP13_RS07240 and EP13_RS17355) | -
succinate dehyrdogenase | FADH2 + Ubiquinone-8 -> FAD + H+ + Ubiquinol-8 | cytosol | - | (sdhA [EP13_RS09320] and EP13_RS09325) or sdhC [EP13_RS09310] or sdhD [EP13_RS09315] | -
quinone reductase | NADH + H+ + 2-Demethylmenaquinone 8 -> NAD + 2-Demethylmenaquinol 8 | cytosol | 1.6.5.2, 1.6.5.3 | EP13_RS17610 | -
NAD(P) transhydrogenase | NADH [cytosol] + NADP [cytosol] + 2 H+ [extracellular space] <-> NAD [cytosol] + NADPH [cytosol] + 2 H+ [cytosol] | several | 1.6.1.1 | (EP13_RS17840 and EP13_RS17835 and EP13_RS17845) or sthA [EP13_RS15565] | -
lactate oxidation | L-Lactate + Ubiquinone-8 -> Pyruvate + Ubiquinol-8 | cytosol | 1.1.2.3 | EP13_RS14675 | -
Nitrate reductase (Ubiquinol-8) | 2 H+ [cytosol] + Nitrate [cytosol] + Ubiquinol-8 [cytosol] -> H2O [cytosol] + 2 H+ [extracellular space] + Nitrite [cytosol] + Ubiquinone-8 [cytosol] | several | 1.7.99.4 | EP13_RS03205 | -
Nitrate reductase (Menaquinol-8) | 2 H+ [cytosol] + Nitrate [cytosol] + Menaquinol 8 [cytosol] <-> H2O [cytosol] + 2 H+ [extracellular space] + Nitrite [cytosol] + Menaquinone 8 [cytosol] | several | - | nirB [EP13_RS03195] or EP13_RS03205 | -
NADH dehydrogenase (menaquinone-8 & 0 protons) | NADH + H+ + Menaquinone 8 -> NAD + Menaquinol 8 | cytosol | 1.6.5.3 | EP13_RS17610 | -
cytochrome oxidase bd (menaquinol-8: 2 protons) | 0.5 O2 [cytosol] + 2 H+ [cytosol] + Menaquinol 8 [cytosol] -> H2O [cytosol] + 2 H+ [extracellular space] + Menaquinone 8 [cytosol] | several | - | EP13_RS03680 or cyoA [EP13_RS17905] or (EP13_RS16450 and EP13_RS17355) or petA [EP13_RS03675] or cyoC [EP13_RS17895] or (EP13_RS16455 and cydB [EP13_RS17350]) or sdhC [EP13_RS09310] or cyoD [EP13_RS17890] or cyoB [EP13_RS17900] | -
glycerol-3-phosphate dehydrogenase (menaquinone-8) | Glycerol-3-phosphate + Menaquinone 8 -> Glycerone-phosphate + Menaquinol 8 | cytosol | 1.1.99.5 | glpD [EP13_RS01175] | -
L-Lactate dehydrogenase (menaquinone) | L-Lactate + Menaquinone 8 -> Pyruvate + Menaquinol 8 | cytosol | 1.1.2.3 | EP13_RS14675 | -
Hydrogenase (menaquinone8: 2 protons) | 2 H+ [cytosol] + H2 [cytosol] + Menaquinone 8 [cytosol] -> 2 H+ [extracellular space] + Menaquinol 8 [cytosol] | several | 1.18.99.1 | EP13_RS01510 and EP13_RS01505 | -
Hydrogenase (Demethylmenaquinone-8: 2 protons) | 2 H+ [cytosol] + H2 [cytosol] + 2-Demethylmenaquinone 8 [cytosol] -> 2 H+ [extracellular space] + 2-Demethylmenaquinol 8 [cytosol] | several | 1.18.99.1 | EP13_RS01510 and EP13_RS01505 | -

Genes: EP13_RS01510, EP13_RS01505, EP13_RS16450, EP13_RS07240, EP13_RS17355, sdhA, EP13_RS09325, sdhC, sdhD, EP13_RS17610, EP13_RS17840, EP13_RS17835, EP13_RS17845, sthA, EP13_RS14675, glpD, nirB, EP13_RS03205, EP13_RS03680, cyoA, petA, cyoC, EP13_RS16455, cydB, cyoD, cyoB